Path2Models BMID000000141040: Pyrimidine metabolism
Organism: Salinibacter ruber (strain DSM 13855 / M31)
74 reactions and 72 genes.
The model assigns no subsystems; reactions are grouped by the KEGG pathway of their KEGG reaction, so a group may be only a fragment of its pathway. Arrows are two-way because the pipeline did not curate directions.

1. ATP:UMP phosphotransferase, EC 2.7.4.14, 2.7.4.22, 2.7.4.25, 2.7.4.4
   UDP + ADP <-> ATP + UMP(2-)  (intracellular)
   Genes: SRU_0034 or SRU_1788 or MetaCyc_GCIK_2938_MONOMER or MetaCyc_GCIK_2198_MONOMER

2. UMP:diphosphate phospho-alpha-D-ribosyltransferase, EC 2.4.2.9
   uracil + 5-phosphoribosyl diphosphate <-> diphosphate(3-) + UMP(2-)  (intracellular)
   Genes: SRU_1287 or SRU_1335 or SRU_2693 or MetaCyc_GCIK_2939_MONOMER or MetaCyc_GCIK_3242_MONOMER or MetaCyc_GCIK_3243_MONOMER

3. Orotidine-5'-phosphate:diphosphate phospho-alpha-D-ribosyl-transferase, EC 2.4.2.10
   orotate + 5-phosphoribosyl diphosphate <-> diphosphate(3-) + orotidine 5'-phosphate(3-)  (intracellular)
   Genes: SRU_1302 or MetaCyc_GCIK_2934_MONOMER or MetaCyc_GCIK_2935_MONOMER

4. orotidine-5'-phosphate carboxy-lyase (UMP-forming), EC 4.1.1.23
   H(+) + orotidine 5'-phosphate(3-) <-> CO(2) + UMP(2-)  (intracellular)
   Genes: SRU_1735 or MetaCyc_GCIK_2936_MONOMER

5. ATP:uridine 5'-phosphotransferase, EC 2.7.1.48
   H(+) + ADP + UMP(2-) <-> uridine + ATP  (intracellular)
   Genes: SRU_0527 or MetaCyc_GCIK_3236_MONOMER

6. UTP:uridine 5'-phosphotransferase, EC 2.7.1.48
   2 H(+) + UDP + UMP(2-) <-> UTP (3-) + uridine  (intracellular)
   Genes: SRU_0527

7. GTP:uridine 5'-phosphotransferase, EC 2.7.1.48
   H(+) + uridine + GTP <-> H(+) + GDP(2-) + UMP(2-)  (intracellular)
   Genes: SRU_0527 or MetaCyc_GCIK_3236_MONOMER

8. GTP:cytidine 5'-phosphotransferase, EC 2.7.1.-, 2.7.1.48
   H(+) + cytidine + GTP <-> H(+) + GDP(2-) + CMP  (intracellular)
   Genes: SRU_0527

9. ITP:uridine 5'-phosphotransferase, EC 2.7.1.48
   2 H(+) + UMP(2-) + IDP <-> uridine + ITP(3-)  (intracellular)
   Genes: SRU_0527

10. ITP:cytidine 5'-phosphotransferase, EC 2.7.1.48
   2 H(+) + CMP + IDP <-> cytidine + ITP(3-)  (intracellular)
   Genes: SRU_0527

11. ATP:cytidine 5'-phosphotransferase, EC 2.7.1.-, 2.7.1.48, 2.7.1.76
   H(+) + CMP + ADP <-> ATP + cytidine  (intracellular)
   Genes: SRU_0527

12. UTP:cytidine 5'-phosphotransferase, EC 2.7.1.48
   2 H(+) + UDP + CMP <-> UTP (3-) + cytidine  (intracellular)
   Genes: SRU_0527

13. dATP:cytidine 5'-phosphotransferase, EC 2.7.1.48
   H(+) + CMP + dADP <-> dATP + cytidine  (intracellular)
   Genes: SRU_0527

14. dGTP:cytidine 5'-phosphotransferase, EC 2.7.1.48
   2 H(+) + CMP + dGDP <-> cytidine + dGTP(3-)  (intracellular)
   Genes: SRU_0527

15. dTTP:cytidine 5'-phosphotransferase, EC 2.7.1.48
   2 H(+) + dTDP + CMP <-> cytidine + dTTP(3-)  (intracellular)
   Genes: SRU_0527

16. dCTP:cytidine 5'-phosphotransferase, EC 2.7.1.48
   2 H(+) + CMP + dCDP <-> cytidine + dCTP(3-)  (intracellular)
   Genes: SRU_0527

17. dUTP:cytidine 5'-phosphotransferase, EC 2.7.1.48
   2 H(+) + CMP + dUDP <-> cytidine + dUTP(3-)  (intracellular)
   Genes: SRU_0527

18. Cytidine-5'-monophosphate phosphohydrolase, EC 3.1.3.1, 3.1.3.2, 3.1.3.5
   H2O + CMP <-> cytidine + phosphate  (intracellular)
   Genes: SRU_1842

19. Cytidine:orthophosphate alpha-D-ribosyltransferase, EC 2.4.2.2
   cytidine + phosphate <-> alpha-D-ribose 1-phosphate(2-) + cytosine  (intracellular)
   Genes: SRU_1163

20. Cytidine ribohydrolase, EC 3.2.2.1, 3.2.2.3, 3.2.2.8
   H2O + cytidine <-> beta-D-ribose + cytosine  (intracellular)
   Genes: SRU_1163

21. Cytosine aminohydrolase, EC 3.5.4.1
   H(+) + H2O + cytosine <-> NH4(+) + uracil  (intracellular)

22. CTP aminohydrolase, EC 3.5.4.13
   H(+) + H2O + CTP(3-) <-> UTP (3-) + NH4(+)  (intracellular)
   Genes: SRU_1433

23. UTP:ammonia ligase (ADP-forming), EC 6.3.4.2
   2 H(+) + CTP(3-) + ADP + phosphate <-> UTP (3-) + NH4(+) + ATP  (intracellular)
   Genes: SRU_0550

24. dCTP aminohydrolase, EC 3.5.4.13, 3.5.4.14
   H(+) + H2O + dCTP(3-) <-> NH4(+) + dUTP(3-)  (intracellular)
   Genes: SRU_1433 or MetaCyc_GCIK_2252_MONOMER or MetaCyc_GCIK_2255_MONOMER

25. dUTP:uridine 5'-phosphotransferase, EC 2.7.1.48
   2 H(+) + dUDP + UMP(2-) <-> uridine + dUTP(3-)  (intracellular)
   Genes: SRU_0527

26. dUTP nucleotidohydrolase, EC 3.6.1.19, 3.6.1.23
   H2O + dUTP(3-) <-> H(+) + diphosphate(3-) + dUMP  (intracellular)
   Genes: SRU_1961 or SRU_1112 or SRU_1172 or MetaCyc_GCIK_2301_MONOMER

27. ATP:dUMP phosphotransferase, EC 2.7.4.14, 2.7.4.22, 2.7.4.25, 2.7.4.4, 2.7.4.9, 2.7.4.-
   dUDP + ADP <-> dUMP + ATP  (intracellular)
   Genes: SRU_2701

28. ATP:deoxyuridine 5'-phosphotransferase, EC 2.7.1.21, 2.7.1.76
   H(+) + dUMP + ADP <-> ATP + 2'-deoxyuridine  (intracellular)
   Genes: SRU_2559 or MetaCyc_GCIK_3156_MONOMER

29. deoxyuridine:orthophosphate 2-deoxy-D-ribosyltransferase, EC 2.4.2.1, 2.4.2.2, 2.4.2.23, 2.4.2.4
   2'-deoxyuridine + phosphate <-> uracil + 2-deoxy-alpha-D-ribose 1-phosphate(2-)  (intracellular)
   Genes: SRU_0692 or SRU_2131

30. thymidine:phosphate deoxy-alpha-D-ribosyltransferase, EC 2.4.2.2, 2.4.2.4
   thymidine + phosphate <-> thymine + 2-deoxy-alpha-D-ribose 1-phosphate(2-)  (intracellular)
   Genes: MetaCyc_GCIK_2264_MONOMER

31. uracil hydro-lyase (adding D-ribose 5-phosphate;pseudouridine-5'-phosphate-forming), EC 3.2.-.-, 4.2.1.70
   H2O + pseudouridine 5'-phosphate(2-) <-> uracil + D-ribose 5-phosphate  (intracellular)
   Genes: MetaCyc_GCIK_3207_MONOMER

32. Uridine:phosphate alpha-D-ribosyltransferase, EC 2.4.2.2, 2.4.2.3
   uridine + phosphate <-> uracil + alpha-D-ribose 1-phosphate(2-)  (intracellular)

33. Deoxycytidine aminohydrolase, EC 3.5.4.14, 3.5.4.5
   H(+) + H2O + 2'-deoxycytidine <-> NH4(+) + 2'-deoxyuridine  (intracellular)

34. Cytidine aminohydrolase, EC 3.5.4.5
   H(+) + H2O + cytidine <-> NH4(+) + uridine  (intracellular)
   Genes: MetaCyc_GCIK_1165_MONOMER

35. dATP:uridine 5'-phosphotransferase, EC 2.7.1.48
   H(+) + dADP + UMP(2-) <-> dATP + uridine  (intracellular)
   Genes: SRU_0527

36. dGTP:uridine 5'-phosphotransferase, EC 2.7.1.48
   2 H(+) + dGDP + UMP(2-) <-> uridine + dGTP(3-)  (intracellular)
   Genes: SRU_0527

37. dTTP:uridine 5'-phosphotransferase, EC 2.7.1.48
   2 H(+) + dTDP + UMP(2-) <-> uridine + dTTP(3-)  (intracellular)
   Genes: SRU_0527

38. deoxythymidine triphosphate:DNA deoxynucleotidyltransferase (DNA-directed), EC 2.7.7.7
   diphosphate(3-) + DNA <-> dTTP(3-) + DNA  (intracellular)
   Genes: SRU_0002 or SRU_0498 or SRU_0857 or SRU_0950 or SRU_0979 or SRU_1441 or SRU_1635 or SRU_2557

39. Deoxycytidine triphosphate:DNA deoxynucleotidyltransferase (DNA-directed), EC 2.7.7.7
   diphosphate(3-) + DNA <-> dCTP(3-) + DNA  (intracellular)
   Genes: SRU_0002 or SRU_0498 or SRU_0857 or SRU_0950 or SRU_0979 or SRU_1441 or SRU_1635 or SRU_2557

40. dCTP:uridine 5'-phosphotransferase, EC 2.7.1.48
   2 H(+) + dCDP + UMP(2-) <-> uridine + dCTP(3-)  (intracellular)
   Genes: SRU_0527

41. ATP:dCDP phosphotransferase, EC 2.7.4.6
   H(+) + ATP + dCDP <-> dCTP(3-) + ADP  (intracellular)
   Genes: SRU_1075 or MetaCyc_GCIK_2738_MONOMER

42. Uridine 5'-monophosphate phosphohydrolase, EC 3.1.3.1, 3.1.3.2, 3.1.3.25, 3.1.3.31, 3.1.3.5, 3.1.4.16
   H2O + UMP(2-) <-> uridine + phosphate  (intracellular)
   Genes: SRU_1842

43. ATP:dTDP phosphotransferase, EC 2.7.4.6
   H(+) + dTDP + ATP <-> dTTP(3-) + ADP  (intracellular)
   Genes: SRU_1075 or MetaCyc_GCIK_2738_MONOMER

44. 5,10-Methylenetetrahydrofolate:dUMP C-methyltransferase, EC 2.1.1.45
   (6R)-5,10-methylenetetrahydrofolate + dUMP <-> dTMP + dihydrofolate(2-)  (intracellular)
   Genes: SRU_0419 or MetaCyc_GCIK_3172_MONOMER

45. ATP:dTMP phosphotransferase, EC 2.7.4.12, 2.7.4.9
   dTDP + ADP <-> dTMP + ATP  (intracellular)
   Genes: SRU_2701 or MetaCyc_GCIK_3175_MONOMER

46. Thymidylate 5'-phosphohydrolase, EC 3.1.3.35, 3.1.3.5
   H2O + dTMP <-> thymidine + phosphate  (intracellular)
   Genes: SRU_1842

47. ATP:thymidine 5'-phosphotransferase, EC 2.7.1.21
   H(+) + dTMP + ADP <-> ATP + thymidine  (intracellular)
   Genes: SRU_2559 or MetaCyc_GCIK_3156_MONOMER

48. UTP:RNA uridylyltransferase, EC 2.7.7.48, 2.7.7.52, 2.7.7.6
   diphosphate(3-) + A 3'-phosphopolynucleotide <-> UTP (3-) + A 3'-phosphopolynucleotide  (intracellular)
   Genes: SRU_1060 or SRU_1757 or SRU_1758

49. polyribonucleotide:phosphate uridylyltransferase, EC 2.7.7.8
   UDP + A 3'-phosphopolynucleotide <-> A 3'-phosphopolynucleotide + phosphate  (intracellular)
   Genes: SRU_1773

50. CTP:RNA cytidylyltransferase (DNA-directed), EC 2.7.7.48, 2.7.7.6
   A 3'-phosphopolynucleotide + CTP(3-) <-> diphosphate(3-) + A 3'-phosphopolynucleotide  (intracellular)
   Genes: SRU_1060 or SRU_1757 or SRU_1758

51. polyribonucleotide:phosphate cytidylyltransferase, EC 2.7.7.8
   CDP + A 3'-phosphopolynucleotide <-> A 3'-phosphopolynucleotide + phosphate  (intracellular)
   Genes: SRU_1773

52. Uridine triphosphate pyrophosphohydrolase, EC 3.1.3.31, 3.1.4.1, 3.6.1.19, 3.6.1.23, 3.6.1.8, 3.6.1.9
   H(+) + diphosphate(3-) + UMP(2-) <-> UTP (3-) + H2O  (intracellular)
   Genes: SRU_1112 or SRU_1172

53. ATP:UDP phosphotransferase, EC 2.7.4.6
   H(+) + UDP + ATP <-> UTP (3-) + ADP  (intracellular)
   Genes: SRU_1075 or MetaCyc_GCIK_2738_MONOMER

54. UTP:L-glutamine amido-ligase (ADP-forming), EC 6.3.4.2
   2 H(+) + CTP(3-) + ADP + L-glutamate + phosphate <-> UTP (3-) + H2O + ATP + L-glutamine zwitterion  (intracellular)
   Genes: SRU_0550 or MetaCyc_GCIK_2937_MONOMER

55. hydrogen-carbonate:L-glutamine amido-ligase (ADP-forming, carbamate-phosphorylating), EC 6.3.5.5
   H2O + 2 ATP + L-glutamine zwitterion + bicarbonate <-> 2 H(+) + carbamoyl phosphate(2-) + 2 ADP + L-glutamate + phosphate  (intracellular)
   Genes: SRU_0959 or SRU_0960 or MetaCyc_GCIK_2152_MONOMER or MetaCyc_GCIK_2153_MONOMER

56. carbamoyl-phosphate:L-aspartate carbamoyltransferase, EC 2.1.3.2
   H(+) + N-carbamoyl-L-aspartate(2-) + phosphate <-> carbamoyl phosphate(2-) + L-aspartate(1-)  (intracellular)
   Genes: SRU_1334 or MetaCyc_GCIK_2931_MONOMER

57. UTP phosphohydrolase, EC 3.1.3.31, 3.1.3.8, 3.6.1.15, 3.6.1.28, 3.6.1.3, 3.6.1.39, 3.6.1.5, 3.6.1.6, 3.6.1.9, 3.6.3.44, 3.6.4.1, 3.6.4.12, 3.6.4.13, 3.6.4.2, 3.6.4.8, 3.6.4.9
   H(+) + H(+) + UDP + phosphate <-> UTP (3-) + H2O  (intracellular)

58. ATP:dUDP phosphotransferase, EC 2.7.4.6
   H(+) + ATP + dUDP <-> dUTP(3-) + ADP  (intracellular)
   Genes: SRU_1075 or MetaCyc_GCIK_2738_MONOMER

59. UDP phosphohydrolase, EC 3.1.3.31, 3.6.1.15, 3.6.1.22, 3.6.1.42, 3.6.1.5, 3.6.1.6, 3.6.1.9, 3.6.4.9
   UDP + H2O <-> H(+) + UMP(2-) + phosphate  (intracellular)

60. (S)-dihydroorotate:fumarate oxidoreductase, EC 1.3.98.1
   orotate + succinate(2-) <-> (S)-dihydroorotate + fumarate(2-)  (intracellular)
   Genes: SRU_2381 or MetaCyc_GCIK_2933_MONOMER

61. (S)-dihydroorotate amidohydrolase, EC 3.5.2.3
   H2O + (S)-dihydroorotate <-> H(+) + N-carbamoyl-L-aspartate(2-)  (intracellular)
   Genes: SRU_2198 or MetaCyc_GCIK_2932_MONOMER

62. (S)-dihydroorotate:quinone oxidoreductase, EC 1.3.5.2
   orotate + a quinol <-> a quinone + (S)-dihydroorotate  (intracellular)
   Genes: SRU_2381

63. (S)-dihydroorotate:NAD+ oxidoreductase, EC 1.3.1.14, 1.3.3.2, 1.3.99.11
   H(+) + NADH(2-) + orotate <-> (S)-dihydroorotate + NAD(+)  (intracellular)
   Genes: SRU_2381

64. ATP:pseudouridine 5'-phosphotransferase, EC 2.7.1.83
   H(+) + pseudouridine 5'-phosphate(2-) + ADP <-> ATP + pseudouridine  (intracellular)

65. 2'-Deoxyuridine 5'-diphosphate:oxidized-thioredoxin 2'-oxidoreductase, EC 1.17.4.1
   thioredoxin + UDP <-> thioredoxin disulfide + H2O + dUDP  (intracellular)
   Genes: SRU_0131 or SRU_0132 or SRU_0300 or MetaCyc_GCIK_2754_MONOMER or MetaCyc_GCIK_2755_MONOMER or MetaCyc_GCIK_2756_MONOMER

66. NADPH:oxidized-thioredoxin oxidoreductase, EC 1.6.4.5, 1.8.1.9
   H(+) + thioredoxin disulfide + NADPH <-> thioredoxin + NADP(+)  (intracellular)
   Genes: SRU_2658 or MetaCyc_GCIK_3212_MONOMER or MetaCyc_GCIK_3213_MONOMER

67. 2'-Deoxycytidine diphosphate:oxidized-thioredoxin 2'-oxidoreductase, EC 1.17.4.1
   thioredoxin + CDP <-> thioredoxin disulfide + H2O + dCDP  (intracellular)
   Genes: SRU_0131 or SRU_0132 or SRU_0300

68. ATP:dCMP phosphotransferase, EC 2.7.4.14, 2.7.4.25, 2.7.4.-
   dCDP + ADP <-> dCMP(2-) + ATP  (intracellular)
   Genes: SRU_1788 or MetaCyc_GCIK_2198_MONOMER

69. 2'-Deoxycytidine 5'-monophosphate phosphohydrolase, EC 3.1.3.-, 3.1.3.5
   H2O + dCMP(2-) <-> 2'-deoxycytidine + phosphate  (intracellular)
   Genes: SRU_1842

70. dCDP nucleotidohydrolase, EC 3.6.1.12, 3.6.1.15, 3.6.1.19, 3.6.1.6, 3.6.1.9
   H2O + dCDP <-> H(+) + dCMP(2-) + phosphate  (intracellular)
   Genes: SRU_1788

71. ATP:CDP phosphotransferase, EC 2.7.4.3, 2.7.4.6
   H(+) + CDP + ATP <-> CTP(3-) + ADP  (intracellular)
   Genes: SRU_1075 or MetaCyc_GCIK_2738_MONOMER

72. CTP phosphohydrolase, EC 3.1.3.2, 3.1.3.8, 3.1.4.16, 3.1.4.37, 3.6.1.15, 3.6.1.28, 3.6.1.3, 3.6.1.5, 3.6.1.6, 3.6.1.9, 3.6.3.44, 3.6.4.1, 3.6.4.12, 3.6.4.13, 3.6.4.2, 3.6.4.8, 3.6.4.9
   H2O + CTP(3-) <-> H(+) + CDP + phosphate  (intracellular)

73. ATP:CMP phosphotransferase, EC 2.7.4.14, 2.7.4.25, 2.7.4.3
   CDP + ADP <-> ATP + CMP  (intracellular)
   Genes: SRU_1788 or MetaCyc_GCIK_2198_MONOMER

74. CDP phosphohydrolase, EC 3.1.3.2, 3.1.3.31, 3.1.4.16, 3.1.4.37, 3.6.1.15, 3.6.1.5, 3.6.1.6, 3.6.1.9, 3.6.4.9
   H2O + CDP <-> H(+) + CMP + phosphate  (intracellular)